Amino acid metabolism: Valine, Leucine and Isoleucine biosynthesis in an organism or community that the file does not name
Subsystem of P3_G8 (Mvgnu/glyclact), a genome-scale metabolic model of an organism or community that the file does not name. It holds 3 reactions and 3 genes.
The model file names no subsystems; reactions are grouped by the subsystem or pathway that their identifiers have in BiGG, VMH, KEGG or MetaCyc, so a group may be only a fragment of its pathway.

1. Acetolactate synthase (step 2)
   2-(alpha-Hydroxyethyl)thiamine diphosphate + Pyruvate => (S)-2-Acetolactate + Thiamine diphosphate  (cytosol)
   Genes: MAJGOJGM_05775 or (MAJGOJGM_02069 and MAJGOJGM_02070)

2. Ketol-acid reductoisomerase
   (S)-2-Aceto-2-hydroxybutanoate => (R)-3-Hydroxy-3-methyl-2-oxopentanoate  (cytosol)

3. Ketol-acid reductoisomerase, (R)-2,3-Dihydroxy-3-methylpentanoate forming
   (R)-3-Hydroxy-3-methyl-2-oxopentanoate + H+ + NADPH => (R)-2,3-Dihydroxy-3-methylpentanoate + NADP+  (cytosol)

Genes: MAJGOJGM_05775, MAJGOJGM_02069, MAJGOJGM_02070